One subsystem of iSynCJ816_notyet (hongzhonglu/AlphaGEM), a genome-scale metabolic model of an organism or community that the file does not name: 29 reactions and 40 genes.
The model file names no subsystems; reactions are grouped by the subsystem or pathway that their identifiers have in BiGG, VMH, KEGG or MetaCyc, so a group may be only a fragment of its pathway.

reaction | equation | compartment | EC | gene rule | PMID
CO2 transporter via diffusion (periplasm) | CO2 [cytosol] => CO2 [periplasm] | several | - | - | -
D-glucose transport in via proton symport (periplasm) | D-Glucose [periplasm] + H+ [periplasm] <=> D-Glucose [cytosol] + H+ [cytosol] | several | - | SGL_RS13045 | -
Bicarbonate transport (Na/HCO3 cotransport periplasme) | Bicarbonate [periplasm] + Sodium [periplasm] => Bicarbonate [cytosol] + Sodium [cytosol] | several | - | SGL_RS09335 or SGL_RS15100 | -
L-glutamine transport via ABC system (periplasm) | ATP C10H12N5O13P3 [cytosol] + L-Glutamine [periplasm] + H2O [cytosol] => ADP C10H12N5O10P2 [cytosol] + L-Glutamine [cytosol] + H+ [cytosol] + Phosphate [cytosol] | several | 3.6.3.21 | SGL_RS07090 and SGL_RS08035 | -
Na+/glutamate symport (periplasm) | L-Glutamate [periplasm] + Sodium [periplasm] => L-Glutamate [cytosol] + Sodium [cytosol] | several | - | (SGL_RS10915 and SGL_RS10910 and SGL_RS10905) or gltS | -
Nitrate transport via ABC system (periplasm) | ATP C10H12N5O13P3 [cytosol] + H2O [cytosol] + Nitrate [periplasm] => ADP C10H12N5O10P2 [cytosol] + H+ [cytosol] + Nitrate [cytosol] + Phosphate [cytosol] | several | 3.6.3.26 | (SGL_RS06595 and SGL_RS05570 and SGL_RS06585 and SGL_RS06580) or (SGL_RS06595 and ntrB and SGL_RS06585 and SGL_RS06580) or (SGL_RS06595 and SGL_RS05570 and SGL_RS06585 and SGL_RS05565) or (SGL_RS06595 and ntrB and SGL_RS06585 and SGL_RS05565) or (SGL_RS15515 and SGL_RS05575 and SGL_RS05570 and SGL_RS06585 and SGL_RS06580) or (SGL_RS15515 and SGL_RS05575 and ntrB and SGL_RS06585 and SGL_RS06580) or (SGL_RS15515 and SGL_RS05575 and SGL_RS05570 and SGL_RS06585 and SGL_RS05565) or (SGL_RS15515 and SGL_RS05575 and ntrB and SGL_RS06585 and SGL_RS05565) | -
Iron (II) transport via ABC system (GTP) (periplasm) | Fe2+ [periplasm] + GTP C10H12N5O14P3 [cytosol] + H2O [cytosol] => Fe2+ [cytosol] + GDP C10H12N5O11P2 [cytosol] + H+ [cytosol] + Phosphate [cytosol] | several | - | feoB | -
H2O transport via diffusion (periplasm) | H2O [periplasm] <=> H2O [cytosol] | several | - | SGL_RS08525 | -
Calcium transport via ABC system (periplasm) | ATP C10H12N5O13P3 [cytosol] + Calcium [periplasm] + H2O [cytosol] => ADP C10H12N5O10P2 [cytosol] + Calcium [cytosol] + H+ [cytosol] + Phosphate [cytosol] | several | 3.6.3.8 | SGL_RS16270 or SGL_RS08700 | -
Copper transport via ABC system (periplasm) | ATP C10H12N5O13P3 [cytosol] + Copper [periplasm] + H2O [cytosol] => ADP C10H12N5O10P2 [cytosol] + Copper [cytosol] + H+ [cytosol] + Phosphate [cytosol] | several | 3.6.3.4 | SGL_RS05435 or SGL_RS12475 | -
Spermidine transport via ABC system (periplasm) | ATP C10H12N5O13P3 [cytosol] + H2O [cytosol] + Spermidine [periplasm] => ADP C10H12N5O10P2 [cytosol] + H+ [cytosol] + Phosphate [cytosol] + Spermidine [cytosol] | several | 3.6.3.31 | SGL_RS12030 | -
Putrescine transport via ABC system (periplasm) | ATP C10H12N5O13P3 [cytosol] + H2O [cytosol] + Putrescine [periplasm] => ADP C10H12N5O10P2 [cytosol] + H+ [cytosol] + Phosphate [cytosol] + Putrescine [cytosol] | several | 3.6.3.31 | SGL_RS12030 | -
Acetate reversible transport via proton symport (periplasm) | Acetate [periplasm] + H+ [periplasm] <=> Acetate [cytosol] + H+ [cytosol] | several | - | - | -
2-oxoglutarate reversible transport via symport (periplasm) | 2-Oxoglutarate [periplasm] + H+ [periplasm] <=> 2-Oxoglutarate [cytosol] + H+ [cytosol] | several | - | - | -
Citrate proton symport periplasm | Citrate [periplasm] + H+ [periplasm] <=> Citrate [cytosol] + H+ [cytosol] | several | - | - | -
Cyanate transport via proton symport (periplasm) | Cyanate [periplasm] + H+ [periplasm] => Cyanate [cytosol] + H+ [cytosol] | several | - | - | -
Putrescine transport in via proton symport | H+ [periplasm] + Putrescine [periplasm] => H+ [cytosol] + Putrescine [cytosol] | several | - | - | -
Pyruvate reversible transport via proton symport (periplasm) | H+ [periplasm] + Pyruvate [periplasm] <=> H+ [cytosol] + Pyruvate [cytosol] | several | - | - | -
Co transport via diffusion (periplasm to cytosol) | Carbon monoxide [periplasm] <=> Carbon monoxide [cytosol] | several | - | - | -
L-glutamate transport via proton symport, reversible (periplasm) | L-Glutamate [periplasm] + H+ [periplasm] => L-Glutamate [cytosol] + H+ [cytosol] | several | - | SGL_RS10915 and SGL_RS10910 and SGL_RS10905 | -
L-lysine transport via ABC system (periplasm) | ATP C10H12N5O13P3 [cytosol] + H2O [cytosol] + L-Lysine [periplasm] => ADP C10H12N5O10P2 [cytosol] + H+ [cytosol] + L-Lysine [cytosol] + Phosphate [cytosol] | several | 3.6.3.21 | SGL_RS08035 and SGL_RS07090 | -
Manganese (Mn+2) transport in via proton symport (periplasm) | H+ [periplasm] + Manganese [periplasm] => H+ [cytosol] + Manganese [cytosol] | several | - | SGL_RS08815 and SGL_RS08810 and SGL_RS08820 | -
L-arginine transport via ABC system (periplasm) | L-Arginine [periplasm] + ATP C10H12N5O13P3 [cytosol] + H2O [cytosol] => ADP C10H12N5O10P2 [cytosol] + L-Arginine [cytosol] + H+ [cytosol] + Phosphate [cytosol] | several | 3.6.3.21 | SGL_RS07090 and SGL_RS08035 | -
Hydrogen transport diffusion (periplasm) | Hydrogen [periplasm] <=> Hydrogen [cytosol] | several | - | hoxE and SGL_RS09755 and hoxU and SGL_RS09740 and SGL_RS09725 | -
Bicarbonate transport via ABC system (periplasm) | ATP C10H12N5O13P3 [cytosol] + H2O [cytosol] + Bicarbonate [periplasm] => ADP C10H12N5O10P2 [cytosol] + H+ [cytosol] + Bicarbonate [cytosol] + Phosphate [cytosol] | several | - | SGL_RS16565 and ntrB and SGL_RS16580 and SGL_RS16585 | -
L-alanine transport via ABC system (periplasm) | L-Alanine [periplasm] + ATP C10H12N5O13P3 [cytosol] + H2O [cytosol] => ADP C10H12N5O10P2 [cytosol] + L-Alanine [cytosol] + H+ [cytosol] + Phosphate [cytosol] | several | - | SGL_RS14915 and SGL_RS12165 and SGL_RS11390 and SGL_RS14000 and SGL_RS07665 | -
L-proline transport via ABC system (periplasm) | ATP C10H12N5O13P3 [cytosol] + H2O [cytosol] + L-Proline [periplasm] => ADP C10H12N5O10P2 [cytosol] + H+ [cytosol] + Phosphate [cytosol] + L-Proline [cytosol] | several | - | SGL_RS14915 and SGL_RS12165 and SGL_RS11390 and SGL_RS14000 and SGL_RS07665 | -
L-histidine transport via ABC system (periplasm) | ATP C10H12N5O13P3 [cytosol] + H2O [cytosol] + L-Histidine [periplasm] => ADP C10H12N5O10P2 [cytosol] + H+ [cytosol] + L-Histidine [cytosol] + Phosphate [cytosol] | several | 3.6.3.21 | SGL_RS14000 and SGL_RS14915 and SGL_RS12165 and SGL_RS11390 and SGL_RS07665 | -
L-leucine transport via ABC system (periplasm) | ATP C10H12N5O13P3 [cytosol] + H2O [cytosol] + L-Leucine [periplasm] => ADP C10H12N5O10P2 [cytosol] + H+ [cytosol] + L-Leucine [cytosol] + Phosphate [cytosol] | several | - | SGL_RS14915 and SGL_RS12165 and SGL_RS11390 and SGL_RS14000 and SGL_RS07665 | -

Genes: SGL_RS13045, SGL_RS09335, SGL_RS15100, SGL_RS07090, SGL_RS08035, SGL_RS10915, SGL_RS10910, SGL_RS10905, gltS, SGL_RS06595, SGL_RS05570, SGL_RS06585, SGL_RS06580, ntrB, SGL_RS05565, SGL_RS15515, SGL_RS05575, feoB, SGL_RS08525, SGL_RS16270, SGL_RS08700, SGL_RS05435, SGL_RS12475, SGL_RS12030, SGL_RS08815, SGL_RS08810, SGL_RS08820, hoxE, SGL_RS09755, hoxU, SGL_RS09740, SGL_RS09725, SGL_RS16565, SGL_RS16580, SGL_RS16585, SGL_RS14915, SGL_RS12165, SGL_RS11390, SGL_RS14000, SGL_RS07665

Subsystem: Transport, Inner Membrane